Skeletal Muscle ['T1(81398)'] (ACabbia/tissueModels-distance): genome-scale metabolic model of an organism or community that the file does not name
File SKM_UT_03.xml in the GitHub repository ACabbia/tissueModels-distance.

The model has 3381 reactions, 2494 metabolites and 1244 genes. Metabolites by compartment: cytoplasm 735, mitochondrion 580, peroxisome 314, extracellular space 313, endoplasmic reticulum 230, Golgi apparatus 153, lysosome 113, nucleus 55, mitochondrial intermembrane space 1.
The model file names no subsystems; reactions are grouped by the subsystem or pathway that their identifiers have in BiGG, VMH, KEGG or MetaCyc, so a group may be only a fragment of its pathway.

Subsystems (reactions, genes):
- Transport, extracellular: 621, 147
- Fatty acid oxidation: 438, 64
- Reactions with no subsystem: 240, 177
- Exchange and demand reactions: 158, 0
- Exchange/demand reaction: 130, 0
- Transport, Mitochondrial: 101, 27
- EICOSANOID METABOLISM: 92, 45
- Transport, Peroxisomal: 83, 9
- Carnitine shuttle: 80, 6
- Nucleotides: 65, 30
- Transport, Endoplasmic Reticular: 63, 7
- Keratan sulfate degradation: 60, 10
- Keratan sulfate biosynthesis: 59, 21
- Transport: 56, 23
- N-Glycan biosynthesis: 48, 18
- Nucleotide Salvage Pathway: 47, 80
- Valine, leucine, and isoleucine metabolism: 32, 38
- Inositol phosphate metabolism: 32, 55
- Bile acid synthesis: 29, 25
- Transport, Golgi Apparatus: 29, 6
- Sphingolipid metabolism: 28, 27
- Blood Group Biosynthesis: 28, 9
- Fatty acid activation: 28, 8
- Drug metabolism: 28, 14
- Cholesterol metabolism: 27, 15
- Transport, Lysosomal: 27, 23
- Glycolysis / Gluconeogenesis: 24, 50
- Glycerophospholipid metabolism: 24, 50
- Tyrosine metabolism: 23, 28
- Alternate Carbon Metabolism: 22, 44
- Glycosylphosphatidylinositol (GPI)-anchor biosynthesis: 21, 18
- Cofactor and Prosthetic Group Biosynthesis: 21, 23
- Bile Acid Biosynthesis: 20, 12
- Transport, Nuclear: 20, 0
- Fatty Acid Metabolism: 19, 9
- ANDROGEN AND ESTROGEN SYNTHESIS AND METABOLISM: 18, 5
- Cysteine Metabolism: 16, 12
- Citric Acid Cycle: 16, 24
- Starch and sucrose metabolism: 16, 22
- Folate Metabolism: 15, 17
- Ubiquinone Biosynthesis: 14, 4
- Arginine and proline metabolism: 14, 11
- Pyruvate metabolism: 14, 36
- Aminosugar metabolism: 14, 19
- Arachidonic acid metabolism: 14, 9
- Fatty acid oxidation, peroxisome: 13, 7
- Tryptophan metabolism: 12, 20
- Fructose and mannose metabolism: 12, 17
- PHOSPHATIDYLINOSITOL PHOSPHATE METABOLISM: 12, 12
- N-Glycan Degradation: 11, 10
- Fatty acid elongation: 11, 7
- Fatty acid synthesis: 11, 10
- NAD Metabolism: 11, 10
- Purine and Pyrimidine Biosynthesis: 10, 12
- Steroid Metabolism: 10, 11
- VITAMIN A METABOLISM: 10, 14
- beta-Alanine metabolism: 9, 18
- Pyrimidine catabolism: 9, 9
- Triacylglycerol Synthesis: 9, 24
- Alanine and Aspartate Metabolism: 9, 11
- Urea cycle/amino group metabolism: 9, 13
- Pentose phosphate pathway: 9, 10
- Oxidative Phosphorylation: 8, 100
- Pentose and glucuronate interconversions: 7, 4
- Methionine and cysteine metabolism: 7, 13
- ROS Detoxification: 7, 4
- O-Glycan biosynthesis: 7, 20
- COA SYNTHESIS: 7, 9
- Purine catabolism: 7, 13
- Pyrimidine synthesis: 7, 6
- Propanoate metabolism: 6, 16
- Lysine metabolism: 6, 6
- Steroid biosynthesis: 6, 7
- Pyrimidine metabolism: 6, 5
- Cell Envelope Biosynthesis: 6, 12
- Glutathione metabolism: 6, 10
- Glutamate metabolism: 5, 7
- Purine metabolism: 5, 7
- Glycine, serine and threonine metabolism: 5, 6
- Methylglyoxal Metabolism: 5, 6
- Heme Biosynthesis: 5, 3
- Glycine and Serine Metabolism: 5, 4
- Hyaluronan metabolism: 5, 7
- Phenylalanine metabolism: 5, 11
- Nucleotide interconversion: 5, 8
- TETRAHYDROBIOPTERIN METABOLISM: 5, 5
- Xenobiotics metabolism: 5, 1
- Limonene and pinene degradation: 4, 5
- Glyoxylate and dicarboxylate metabolism: 4, 9
- Histidine metabolism: 4, 12
- Vitamin B6 metabolism: 4, 1
- UREA CYCLE: 4, 2
- Squalene and cholesterol synthesis: 4, 4
- Butanoate metabolism: 3, 9
- R Group Synthesis: 3, 0
- Tyrosine, Tryptophan, and Phenylalanine Metabolism: 3, 3
- CoA Catabolism: 3, 8
- Heparan sulfate degradation: 3, 1
- Membrane Lipid Metabolism: 2, 3
- Aminosugars metabolism: 2, 2
- Heme Degradation: 2, 4
- Taurine and hypotaurine metabolism: 2, 2
- Ascorbate and aldarate metabolism: 2, 3
- Tetrahydrobiopterin: 2, 2
- Galactose metabolism: 2, 3
- C5-Branched dibasic acid metabolism: 2, 3
- Anaplerotic Reactions: 2, 3
- Methionine Metabolism: 2, 4
- Vitamin D: 2, 0
- VITAMIN D METABOLISM: 2, 1
- Glycosphingolipid metabolism: 2, 0
- LINOLEATE METABOLISM: 2, 1
- Murein Recycling: 1, 1
- Vitamin B2 metabolism: 1, 4
- Nucleotide Metabolism: 1, 2
- Polyprenyl Metabolism: 1, 0
- Methane metabolism: 1, 1
- Proline Metabolism: 1, 0
- Glyoxylate Metabolism: 1, 1
- Nitrogen metabolism: 1, 10
- Tyr, Phe, Trp Biosynthesis: 1, 1
- CoA Biosynthesis: 1, 1
- Redox Metabolism: 1, 2
- Alternate Carbon and Nitrogen source, Dipeptide Metabolism: 1, 1
- Porphyrin and chlorophyll metabolism: 1, 1
- Transport, Glycosomal: 1, 0
- D-Alanine metabolism: 1, 2